One subsystem of AGORA2 Klebsiella oxytoca 11492 1, a genome-scale metabolic model of Klebsiella oxytoca 11492 1, version 2.01: 15 reactions and 28 genes.
Reactions are grouped by the subsystem they have in other AGORA2 strains.

1. 3-Hydroxyphenylacetate,NADH:oxygen oxidoreductase (3-hydroxylating), EC 1.14.13.3
   3-Hydroxyphenylacetate + H+ + NADH + O2 → (3,4-dihydroxyphenyl)acetate + H2O + NAD+  (cytoplasm)
   Genes: O3W_RS0110770 or O3W_RS0120305

2. 3,4-dihydroxyphenylacetate 2,3-dioxygenase, EC 1.13.11.15
   (3,4-dihydroxyphenyl)acetate + O2 → 5-Carboxymethyl-2-hydroxymuconate semialdehyde + H+  (cytoplasm)
   Genes: O3W_RS0120335

3. 4 carboxy 2 hydroxymuconate 6 semialdehyde dehydrogenase, EC 1.1.1.312
   5-Carboxymethyl-2-hydroxymuconate semialdehyde + H2O + NAD+ → 5-Carboxymethyl-2-hydroxymuconate + 2 H+ + NADH  (cytoplasm)
   Genes: O3W_RS0120340

4. 5 carboxymethyl 2 hydroxymuconate delta isomerase, EC 5.3.3.10
   5-Carboxymethyl-2-hydroxymuconate ⇌ 5-Carboxy-2-oxohept-3-enedioate  (cytoplasm)
   Genes: O3W_RS0120330

5. 5 carboxy 2 oxohept 3 enedioate decarboxylation, EC 4.1.1.68
   5-Carboxy-2-oxohept-3-enedioate + H+ → 2-Hydroxyhepta-2-4-dienedioate + CO2  (cytoplasm)
   Genes: O3W_RS0120350 or O3W_RS0120345

6. 2-hydroxyhepta-2,4-diene-1,7-dioate isomerase, EC 4.1.1.68
   2-Hydroxyhepta-2-4-dienedioate ⇌ 2-Oxohept-3-ene-1,7-dioate  (cytoplasm)
   Genes: O3W_RS0120350 or O3W_RS0120345

7. 2-oxo-hept-3-ene-1,7-dioate hydratase, EC 4.2.1.-
   2-Oxohept-3-ene-1,7-dioate + H2O → 2,4-Dihydroxyhept-2-enedioate  (cytoplasm)
   Genes: O3W_RS0120325

8. 4-hydroxyphenylacetate,nadh[c]:oxygen oxidoreductase (3-hydroxylating), EC 1.14.13.3
   4-hydroxyphenylacetate + H+ + NADH + O2 → (3,4-dihydroxyphenyl)acetate + H2O + NAD+  (cytoplasm)
   Genes: O3W_RS0110770 or O3W_RS0120305

9. Arogenate dehydrogenase (NAD+), EC 1.3.1.43
   L-Arogenate + NAD+ ⇌ CO2 + NADH + L-tyrosine  (cytoplasm)
   Genes: 1134455.3.1929_10_23.peg

10. 2-iminoacetate synthase
   S-Adenosyl-L-methionine + NADPH + L-tyrosine ⇌ 5-Deoxyadenosine + H+ + Iminoglycine + L-methionine + NADP+ + p-Cresol  (cytoplasm)
   Genes: 1134455.3.3635.peg

11. Tyrosine Transaminase, EC 2.6.1.1, 2.6.1.5, 2.6.1.57, 2.6.1.9
   2-Oxoglutarate + L-tyrosine ⇌ 3-(4-hydroxyphenyl)pyruvate + L-glutamate  (cytoplasm)
   Genes: 1134455.3.1041_21.peg or 1134455.3.1326_21.peg or 1134455.3.1484_21.peg or 1134455.3.22_21.peg or 1134455.3.2299_16.peg or 1134455.3.2759_21.peg or 1134455.3.2777_21.peg or 1134455.3.3728_20.peg or 1134455.3.4278_21.peg or 1134455.3.4279_21.peg or 1134455.3.5618_21.peg or 1134455.3.5813_21.peg or 1134455.3.943_21.peg

12. 4-Hydroxyphenylpyruvate:Oxygen Oxidoreductase, EC 1.13.11.27
   3-(4-hydroxyphenyl)pyruvate + O2 → CO2 + homogentisate  (cytoplasm)
   Genes: O3W_RS0104510 or O3W_RS0101525 or O3W_RS0104515

13. prephenate dehydrogenase, EC 1.3.1.12
   NAD+ + Prephenate → 3-(4-hydroxyphenyl)pyruvate + CO2 + NADH  (cytoplasm)
   Genes: 1134455.3.1929_10_23.peg

14. PrephenateNADP+ oxidoreductase(decarboxylating), EC 1.3.1.13
   NADP+ + Prephenate → 3-(4-hydroxyphenyl)pyruvate + CO2 + NADPH  (cytoplasm)
   Genes: O3W_RS0109840

15. Tyramine:Oxygen Oxidoreductase (Deaminating) (Flavin-Containing) (Cytosol), EC 1.4.3.21, 1.4.3.4, 1.4.9.2, 1.4.99.4
   H2O + O2 + Tyramine → (4-hydroxyphenyl)acetaldehyde + Hydrogen peroxide + Ammonium  (cytoplasm)
   Genes: O3W_RS0105625

Genes: 1134455.3.3635.peg, O3W_RS0104510, O3W_RS0101525, O3W_RS0104515, O3W_RS0110770, O3W_RS0120305, O3W_RS0120340, O3W_RS0120350, O3W_RS0120345, O3W_RS0120330, O3W_RS0120335, 1134455.3.1929_10_23.peg, O3W_RS0120325, O3W_RS0109840, O3W_RS0105625, 1134455.3.1041_21.peg, 1134455.3.1326_21.peg, 1134455.3.1484_21.peg, 1134455.3.22_21.peg, 1134455.3.2299_16.peg, 1134455.3.2759_21.peg, 1134455.3.2777_21.peg, 1134455.3.3728_20.peg, 1134455.3.4278_21.peg, 1134455.3.4279_21.peg, 1134455.3.5618_21.peg, 1134455.3.5813_21.peg, 1134455.3.943_21.peg

Subsystem: Tyrosine metabolism